Model Exported from COBRA Toolbox (emilpaulitz/PCM): MetaCyc:L-leucine biosynthesis
Organism: Arabidopsis thaliana
6 reactions and 7 genes.

- alpha-Ketoglutarate, 2-Oxoglutarate + L-Leucine ⇌ Glutamate + 4-Methyl-2-oxopentanoate in the chloroplast. L-Leucine:2-oxoglutarate aminotransferase (EC 2.6.1.42), encoded by LOC120073149 or LOC120075071.
- H2O, water + [FA0705] CoA 2:0 [Acetyl coenzyme A] + 3-Methyl-2-oxobutanoate → CoA + H+, proton + alpha-Isopropylmalate in the chloroplast. acetyl-CoA:3-methyl-2-oxobutanoate C-acetyltransferase (thioester-hydrolysing, carboxymethyl-forming); (EC 2.3.3.13), encoded by LOC120067890 or lcl_NC_052349.1_prot_XP_038875433.1_1808.
- 2 H+, proton + alpha-Isopropylmalate ⇌ H2O, water + 2-Isopropylmaleate in the chloroplast. 2-Isopropylmalate hydro-lyase (EC 4.2.1.33), encoded by lcl_NC_052360.1_prot_XP_038876127.1_485 and IIL1.
- 2 H+, proton + (2R,3S)-3-Isopropylmalate ⇌ H2O, water + 2-Isopropylmaleate in the chloroplast. 3-Isopropylmalate hydro-lyase (EC 4.2.1.33), encoded by lcl_NC_052360.1_prot_XP_038876127.1_485 and IIL1.
- NAD+ + H+, proton + (2R,3S)-3-Isopropylmalate → NADH + (2S)-2-Isopropyl-3-oxosuccinate in the chloroplast. (2R,3S)-3-isopropylmalate:NAD+ oxidoreductase (EC 1.1.1.85), encoded by LOC120082624.
- (2S)-2-Isopropyl-3-oxosuccinate → CO2, carbon dioxide + H+, proton + 4-Methyl-2-oxopentanoate in the chloroplast. 2-Oxo-4-methyl-3-carboxypentanoate decarboxylation (EC 1.1.1.85), encoded by LOC120082624.

Genes: LOC120073149, LOC120075071, LOC120067890, lcl_NC_052349.1_prot_XP_038875433.1_1808, LOC120082624, lcl_NC_052360.1_prot_XP_038876127.1_485, IIL1